A KEGG organism pathway
Organism: Caulobacter sp. FWC26 (Prokaryotes > Bacteria > Alphaproteobacteria > Caulobacter)
The steps and any description are KEGG's general ones. This genome's genes are matched to them by orthology.
Only part of this genome's gene assignments is listed here.

[Reaction sequence 1]
1. 3-Phospho-D-glycerate => 3-Phosphonooxypyruvate. 3-Phospho-D-glycerate + NAD+ <=> 3-Phosphonooxypyruvate + NADH + H+ (R01513, EC 1.1.1.95). Catalysed by D-3-phosphoglycerate dehydrogenase / 2-oxoglutarate reductase: CSW63_19810.
2. 3-Phosphonooxypyruvate => O-Phospho-L-serine. O-Phospho-L-serine + 2-Oxoglutarate <=> 3-Phosphonooxypyruvate + L-Glutamate (R04173, EC 2.6.1.52). Catalysed by phosphoserine aminotransferase: CSW63_19815.
3. O-Phospho-L-serine => L-Serine. O-Phospho-L-serine + H2O <=> L-Serine + Orthophosphate (R00582, EC 3.1.3.3). Catalysed by phosphoserine phosphatase: serB (CSW63_09870).

[Reaction sequence 2 (genes listed for only part of it)]
1. Glycine => L-Serine. 5,10-Methylenetetrahydrofolate + Glycine + H2O <=> Tetrahydrofolate + L-Serine (R00945, EC 2.1.2.1). Catalysed by glycine hydroxymethyltransferase: CSW63_13975.
2. L-Serine => Hydroxypyruvate. Reaction R00588.
3. Hydroxypyruvate => D-Glycerate. Reaction R01388.
4. D-Glycerate => 2-Phospho-D-glycerate. Reaction R08572.
5. 2-Phospho-D-glycerate <=> Phosphoenolpyruvate. 2-Phospho-D-glycerate <=> Phosphoenolpyruvate + H2O (R00658, EC 4.2.1.11). Catalysed by enolase 1/2/3: CSW63_12000.
6. Phosphoenolpyruvate => Oxaloacetate. Orthophosphate + Oxaloacetate <=> H2O + Phosphoenolpyruvate + CO2 (R00345, EC 4.1.1.31). Catalysed by phosphoenolpyruvate carboxylase: CSW63_15340.
7. Oxaloacetate => (S)-Malate. (S)-Malate + NAD+ <=> Oxaloacetate + NADH + H+ (R00342, EC 1.1.1.37). Catalysed by malate dehydrogenase: mdh (CSW63_22645).
8. (S)-Malate => L-Malyl-CoA. Reaction R01256.
9. L-Malyl-CoA => Glyoxylate. L-Malyl-CoA <=> Acetyl-CoA + Glyoxylate (R00473, EC 4.1.3.24). Catalysed by malyl-CoA/(S)-citramalyl-CoA lyase: CSW63_06460.
10. Glyoxylate => Glycine. Reaction R00588.

[Reaction sequence 3 (genes listed for only part of it)]
1. Formaldehyde => Glycerone. Reaction R01440.
2. Glycerone => Glycerone phosphate. Reaction R01011.
3. Glycerone phosphate <=> D-Fructose 1,6-bisphosphate. D-Fructose 1,6-bisphosphate <=> Glycerone phosphate + D-Glyceraldehyde 3-phosphate (R01068, EC 4.1.2.13). Catalysed by fructose-bisphosphate aldolase, class II: CSW63_19980.
4. D-Fructose 1,6-bisphosphate => D-Fructose 6-phosphate. D-Fructose 1,6-bisphosphate + H2O <=> D-Fructose 6-phosphate + Orthophosphate (R00762, EC 3.1.3.11). Catalysed by fructose-1,6-bisphosphatase I: CSW63_13830; fructose-1,6-bisphosphatase II / sedoheptulose-1,7-bisphosphatase: glpX (CSW63_13835).

[Further reactions]
* Acetate <=> Acetyl-CoA. ATP + Acetate + CoA <=> AMP + Diphosphate + Acetyl-CoA (R00235, EC 6.2.1.1). Catalysed by acetyl-CoA synthetase: acs (CSW63_22255).
* (2R)-3-Sulfolactate => 3-Sulfopyruvate. (2R)-3-Sulfolactate + NAD+ <=> 3-Sulfopyruvate + NADH + H+ (R07136, EC 1.1.1.37). Catalysed by malate dehydrogenase: mdh.
* L-Serine => 5,10-Methylenetetrahydromethanopterin. L-Serine + 5,6,7,8-Tetrahydromethanopterin <=> 5,10-Methylenetetrahydromethanopterin + Glycine + H2O (R09099, EC 2.1.2.1). Catalysed by glycine hydroxymethyltransferase: CSW63_13975.
* 2-Phospho-D-glycerate <=> 3-Phospho-D-glycerate (R01518, EC 5.4.2.11). Catalysed by 2,3-bisphosphoglycerate-dependent phosphoglycerate mutase: CSW63_16220.
* S-(Hydroxymethyl)glutathione => S-Formylglutathione. S-(Hydroxymethyl)glutathione + NAD+ <=> S-Formylglutathione + NADH + H+ (R06983, EC 1.1.1.284). Catalysed by S-(hydroxymethyl)glutathione dehydrogenase / alcohol dehydrogenase: CSW63_06305, CSW63_17070.
* S-Formylglutathione => Formate. S-Formylglutathione + H2O <=> Formate + Glutathione (R00527, EC 3.1.2.12). Catalysed by S-formylglutathione hydrolase: fghA (CSW63_17060).

Name of this pathway: Methane metabolism - Caulobacter sp. FWC26
KEGG pathway cauf00680
Class: Metabolism > Energy metabolism

[Modules complete in this genome]
* Serine biosynthesis, glycerate-3P => serine (M00020)
